Glycerophospholipid metabolism in Homo sapiens
Subsystem of enterocyte_BiGG (Anna-cell/mimeco), a genome-scale metabolic model of Homo sapiens. It holds 11 reactions and 11 genes.
The model file names no subsystems; reactions are grouped by the subsystem or pathway that their identifiers have in BiGG, VMH, KEGG or MetaCyc, so a group may be only a fragment of its pathway.

1. Choline kinase (CHOLK), EC 2.7.1.32
   ATP(4-) + Choline → H+ + ADP + choline phosphate(1-)  (cytosol)
   Genes: CHKB or CHKA or CHKB or CHKA

2. choline phosphate cytididyltransferase (CHLPCTD), EC 2.7.7.15
   H+ + CTP + choline phosphate(1-) → Diphosphate + CDPcholine  (cytosol)
   Genes: PCYT1A or PCYT1B

3. choline phosphotransferase (CEPTC)
   CDPcholine + diglyceride → H+ + CMP + Phosphatidylcholine  (cytosol)
   Genes: CEPT1 or CHPT1

4. glycerol-3-phosphate dehydrogenase (NAD) (G3PD1), EC 1.1.1.8, 1.1.1.94
   NAD+ + Glycerol 3-phosphate ⇌ H+ + NADH + Dihydroxyacetone phosphate  (cytosol)
   Genes: GPD1

5. glycerol kinase (GLYKm), EC 2.7.1.30
   ATP(4-) + Glycerol → H+ + ADP + Glycerol 3-phosphate  (mitochondrion)
   Genes: GK or GK2 or GK or GK3

6. Phosphatidylserine decarboxylase (PSDm_hs)
   H+ + Phosphatidylserine (homo sapiens) → CO2 + phosphatidylethanolamine  (mitochondrion)

7. phosphatidylethanolamine N-methyltransferase (PETOHMm_hs)
   3 S-Adenosyl-L-methionine + phosphatidylethanolamine → 3 S-Adenosyl-L-homocysteine + 3 H+ + Phosphatidylcholine  (mitochondrion)
   Genes: PEMT or PEMT or PEMT

8. Ethanolamine phosphotransferase (CEPTE), EC 2.7.8.1
   diglyceride + CDPethanolamine C11H19N4O11P2 → H+ + CMP + phosphatidylethanolamine  (cytosol)

9. Phosphatidylserine synthase homo sapiens (PSSA2_hs)
   L-serine + phosphatidylethanolamine ⇌ Ethanolamine + Phosphatidylserine (homo sapiens)  (cytosol)

10. Ethanolamine kinase (ETHAK), EC 2.7.1.82
   ATP(4-) + Ethanolamine → H+ + ADP + Ethanolamine phosphate C2H7NO4P  (cytosol)

11. Phosphoethanolamine cytidyltransferase (PETHCT), EC 2.7.7.14
   H+ + CTP + Ethanolamine phosphate C2H7NO4P → Diphosphate + CDPethanolamine C11H19N4O11P2  (cytosol)